Path2Models BMID000000140233: Biosynthesis of unsaturated fatty acids
Organism: Thauera sp. (strain MZ1T)
13 reactions and 15 genes.
The model assigns no subsystems; reactions are grouped by the KEGG pathway of their KEGG reaction, so a group may be only a fragment of its pathway. Arrows are two-way because the pipeline did not curate directions.

reaction | equation | compartment | EC | gene rule | PMID
MNXR1839_i: R07765 | H(+) + NADH(2-) + (2E)-Octadecenoyl-[acp] <=> Octadecanoyl-[acyl-carrier protein] + NAD(+) | intracellular | 1.3.1.93 | Tmz1t_1674 or Tmz1t_2643 | -
MNXR59480_i: Acyl-[acyl-carrier-protein],hydrogen-donor:oxygen oxidoreductase | Oleoyl-[acyl-carrier protein] + 2 H2O + an oxidized electron acceptor <=> Octadecanoyl-[acyl-carrier protein] + AH2 + dioxygen | intracellular | 1.14.19.2 | Tmz1t_1828 | -
MNXR14994_i: steroyl-CoA,hydrogen-donor:oxygen oxidoreductase | 2 H(+) + 2 ferrocytochrome b5 + stearoyl-CoA(4-) + dioxygen <=> 2 ferricytochrome b5 + 2 H2O + oleoyl-CoA(4-) | intracellular | 1.14.19.1 | Tmz1t_1828 or MetaCyc_GHEJ_1850_MONOMER | -
MNXR1991_i: Oleoyl-CoA hydrolase | H2O + oleoyl-CoA(4-) <=> H(+) + CoA + oleate | intracellular | 3.1.2.-, 3.1.2.2, 3.1.2.20 | Tmz1t_2242 | -
MNXR148_i: R07764 | H2O + (2E)-Octadecenoyl-[acp] <=> 3-Hydroxyoctadecanoyl-[acp] | intracellular | 4.2.1.134 | Tmz1t_2167 | -
MNXR192_i: R07763 | H(+) + 3-Oxostearoyl-[acp] + NADPH <=> 3-Hydroxyoctadecanoyl-[acp] + NADP(+) | intracellular | 1.1.1.100 | Tmz1t_2326 or Tmz1t_2944 | -
MNXR60504_i: R07759 | H(+) + 3-oxooctadecanoyl-CoA(4-) + NADPH <=> 3-hydroxyoctadecanoyl-CoA(4-) + NADP(+) | intracellular | 1.1.1.-, 1.1.1.211, 1.1.1.330 | Tmz1t_2326 or Tmz1t_2944 | -
MNXR55317_i: R07760 | H2O + trans-2-octadecenoyl-CoA(4-) <=> 3-hydroxyoctadecanoyl-CoA(4-) | intracellular | 4.2.1.-, 4.2.1.134, 4.2.1.17, 4.2.1.74 | - | -
MNXR36453_i: R07762 | CO(2) + 3-Oxostearoyl-[acp] + holo-[acyl-carrier protein] <=> carboxyacetyl-[acyl-carrier protein] + palmitoyl-[acyl-carrier protein] | intracellular | 2.3.1.179, 2.3.1.199, 2.3.1.41 | Tmz1t_2324 | -
MNXR44311_i: R07951 | H2O + (2E,6Z,9Z,12Z,15Z,18Z)-Tetracosahexa-2,6,9,12,15,18-enoyl-CoA <=> (6Z,9Z,12Z,15Z,18Z)-3-Hydroxytetracosapenta-6,9,12,15,18-enoyl-CoA | intracellular | 4.2.1.- | Tmz1t_0807 | -
MNXR1988_i: Palmitoyl-CoA hydrolase | H2O + palmitoyl-CoA <=> H(+) + palmitate + CoA | intracellular | 3.1.2.2, 3.1.2.22 | Tmz1t_0157 or Tmz1t_2242 or Tmz1t_0406 or Tmz1t_3077 or Tmz1t_3365 or MetaCyc_GHEJ_502_MONOMER | -
MNXR1990_i: Stearoyl-CoA hydrolase | H2O + stearoyl-CoA(4-) <=> H(+) + CoA + stearate | intracellular | 3.1.2.2, 3.1.2.20 | Tmz1t_2242 | -
MNXR44302_i: R07935 | H2O + (2E,6Z,9Z,12Z,15Z,18Z,21Z)-Tetracosahepta-2,6,9,12,15,18,21-enoyl- CoA <=> (6Z,9Z,12Z,15Z,18Z,21Z)-3-Hydroxytetracosahexa-6,9,12,15,18,21- enoyl-CoA | intracellular | 4.2.1.-, 4.2.1.74 | Tmz1t_0807 | -

Genes: Tmz1t_1674, Tmz1t_2643, Tmz1t_2167, Tmz1t_2324, Tmz1t_2326, Tmz1t_2944, Tmz1t_0807, Tmz1t_0157, Tmz1t_2242, Tmz1t_0406, Tmz1t_3077, Tmz1t_3365, MetaCyc_GHEJ_502_MONOMER, Tmz1t_1828, MetaCyc_GHEJ_1850_MONOMER